One subsystem of Enterobacter_3 (cgj-tang/MAMBO_MCMC_run), a genome-scale metabolic model of Enterobacter sp. 638: 11 reactions and 8 genes.
The model file names no subsystems; reactions are grouped by the subsystem or pathway that their identifiers have in BiGG, VMH, KEGG or MetaCyc, so a group may be only a fragment of its pathway.

1. (S)-2-Aceto-2-hydroxybutanoate:NADP+ oxidoreductase (isomerizing), EC 1.1.1.86, 5.4.99.3
   2-Aceto-2-hydroxybutanoate ⇌ (R)-3-Hydroxy-3-methyl-2-oxopentanoate  (cytosol_0)
   Genes: (fig|399742.10.peg.4173) or (fig|399742.10.peg.4173)

2. 2 3 Dihydroxy 3 methylpentanoate NADP oxidoreductase isomerizing, EC 1.1.1.86
   NADP + 2,3-Dihydroxy-3-methylvalerate ⇌ NADPH + H+ + (R)-3-Hydroxy-3-methyl-2-oxopentanoate  (cytosol_0)
   Genes: (fig|399742.10.peg.4173) or (fig|399742.10.peg.4173)

3. L-Valine:pyruvate aminotransferase, EC 2.6.1.66
   Pyruvate + L-Valine ⇌ L-Alanine + 3-Methyl-2-oxobutanoate  (cytosol_0)
   Genes: fig|399742.10.peg.274

4. acetyl CoA 3 methyl 2 oxobutanoate C acetyltransferase thioester hydrolysing carboxymethyl forming, EC 2.3.3.13, 4.1.3.12
   H2O + Acetyl-CoA + 3-Methyl-2-oxobutanoate → CoA + H+ + 2-Isopropylmalate  (cytosol_0)
   Genes: (fig|399742.10.peg.3320) or (fig|399742.10.peg.751)

5. 2-Isopropylmalate hydro-lyase, EC 4.2.1.33
   2-Isopropylmalate ⇌ H2O + 2-Isopropylmaleate  (cytosol_0)
   Genes: (fig|399742.10.peg.748) or (fig|399742.10.peg.749) or ((fig|399742.10.peg.749) and (fig|399742.10.peg.748))

6. 3-Isopropylmalate hydro-lyase, EC 4.2.1.33
   3-Isopropylmalate ⇌ H2O + 2-Isopropylmaleate  (cytosol_0)
   Genes: (fig|399742.10.peg.748) or (fig|399742.10.peg.749) or ((fig|399742.10.peg.749) and (fig|399742.10.peg.748))

7. 3-Isopropylmalate:NAD+ oxidoreductase, EC 1.1.1.85
   NAD + 3-Isopropylmalate ⇌ NADH + H+ + 2-isopropyl-3-oxosuccinate  (cytosol_0)
   Genes: (fig|399742.10.peg.750) or (fig|399742.10.peg.750)

8. 2-Oxo-4-methyl-3-carboxypentanoate decarboxylation
   H+ + 2-isopropyl-3-oxosuccinate → CO2 + 4MOP  (cytosol_0)
   Genes: fig|399742.10.peg.750

9. 2 3 Dihydroxy 3 methylpentanoate hydro lyase, EC 4.2.1.9
   2,3-Dihydroxy-3-methylvalerate → H2O + 3MOP  (cytosol_0)
   Genes: fig|399742.10.peg.4176

10. 2R 3S 3 methylmalate NAD oxidoreductase, EC 1.1.1.85
   NADH + CO2 + 2-Oxobutyrate ⇌ NAD + D-erythro-3-Methylmalate  (cytosol_0)
   Genes: fig|399742.10.peg.750

11. 2 3 Dihydroxy 3 methylbutanoate NADP oxidoreductase isomerizing, EC 1.1.1.86
   NADP + 2,3-Dihydroxy-isovalerate ⇌ NADPH + H+ + 2-Oxo-3-hydroxyisovalerate  (cytosol_0)
   Genes: (fig|399742.10.peg.4173) or (fig|399742.10.peg.4173)

Subsystem: Valine, leucine and isoleucine biosynthesis